Transport, Outer Membrane Porin in an organism or community that the file does not name
Subsystem of E. coli iJR904 (bioasp/meneco-pp), a genome-scale metabolic model of an organism or community that the file does not name. It holds 185 reactions.
The model file names no subsystems; reactions are grouped by the subsystem or pathway that their identifiers have in BiGG, VMH, KEGG or MetaCyc, so a group may be only a fragment of its pathway.

1. (S)-Propane-1,2-diol transport via diffusion (extracellular to periplasm)
   (S)-Propane-1,2-diol [extraorganism] ⇌ (S)-Propane-1,2-diol [periplasm]

2. 23cAMP transport via diffusion (extracellular to periplasm)
   2',3'-Cyclic AMP [extraorganism] ⇌ 2',3'-Cyclic AMP [periplasm]

3. 23cCMP transport via diffusion (extracellular to periplasm)
   2',3'-Cyclic CMP [extraorganism] ⇌ 2',3'-Cyclic CMP [periplasm]

4. 23cUMP transport via diffusion (extracellular to periplasm)
   2',3'-Cyclic UMP [extraorganism] ⇌ 2',3'-Cyclic UMP [periplasm]

5. 2,3-diaminopropionate transport via diffusion
   2,3-diaminopropionate [extraorganism] ⇌ 2,3-diaminopropionate [periplasm]

6. Meso-2,6-Diaminoheptanedioate transport via diffusion (extracellular to periplasm)
   Meso-2,6-Diaminoheptanedioate [extraorganism] ⇌ Meso-2,6-Diaminoheptanedioate [periplasm]

7. 3AMP transport via diffusion (extracellular to periplasm)
   3 AMP C10H12N5O7P [extraorganism] ⇌ 3 AMP C10H12N5O7P [periplasm]

8. 3GMP transport via diffusion (extracellular to periplasm)
   Guanosine 3 phosphate C10H12N5O8P [extraorganism] ⇌ Guanosine 3 phosphate C10H12N5O8P [periplasm]

9. LalaDgluMdap (tripeptide) transport via diffusion (extracellular to periplasm)
   L-alanine-D-glutamate-meso-2,6-diaminoheptanedioate [extraorganism] ⇌ L-alanine-D-glutamate-meso-2,6-diaminoheptanedioate [periplasm]

10. 4-hydroxyphenylacetaldehyde transport via diffusion (extracellular to periplasm)
   4-Hydroxyphenylacetaldehyde [extraorganism] ⇌ 4-Hydroxyphenylacetaldehyde [periplasm]

11. LalaDgluMdapDala (pentapeptide) transport via diffusion (extracellular to periplasm)
   L-alanine-D-glutamate-meso-2,6-diaminoheptanedioate-D-alanine [extraorganism] ⇌ L-alanine-D-glutamate-meso-2,6-diaminoheptanedioate-D-alanine [periplasm]

12. 5-Methylthio-D-ribose transport via proton diffusion (extracellular to periplasm)
   5-Methylthio-D-ribose [extraorganism] ⇌ 5-Methylthio-D-ribose [periplasm]

13. 4-aminobutyrate transport via diffusion (extracellular to periplasm)
   4-Aminobutanoate [extraorganism] ⇌ 4-Aminobutanoate [periplasm]

14. Acetoacetate transport via diffusion (extracellular to periplasm)
   Acetoacetate [extraorganism] ⇌ Acetoacetate [periplasm]

15. N-acetyl-D-galactosamine 1-phosphate transport via diffusion (extracellular to periplasm)
   N-Acetyl-D-galactosamine 1-phosphate [extraorganism] ⇌ N-Acetyl-D-galactosamine 1-phosphate [periplasm]

16. N-acetyl-D-galactosamine transport via diffusion (extracellular to periplasm)
   N-Acetyl-D-galactosamine [extraorganism] ⇌ N-Acetyl-D-galactosamine [periplasm]

17. N-acetyl-D-glucosamine 1-phosphate transport via diffusion (extracellular to periplasm)
   N-Acetyl-D-glucosamine 1-phosphate [extraorganism] ⇌ N-Acetyl-D-glucosamine 1-phosphate [periplasm]

18. N-Acetyl-D-glucosamine transport via diffusion (extracellular to periplasm)
   N-Acetyl-D-glucosamine [extraorganism] ⇌ N-Acetyl-D-glucosamine [periplasm]

19. N-acetyl-D-mannosamine transport via diffusion (extracellular to periplasm)
   N-Acetyl-D-mannosamine [extraorganism] ⇌ N-Acetyl-D-mannosamine [periplasm]

20. N-acetylmuramate transport via diffusion (extracellular to periplasm)
   N-Acetylmuramate [extraorganism] → N-Acetylmuramate [periplasm]

21. O-Acetyl-L-serine transport via diffusion (extracellular to periplasm)
   O-Acetyl-L-serine [extraorganism] ⇌ O-Acetyl-L-serine [periplasm]

22. Agmatine transport via diffusion (extracellular to periplasm)
   Agmatine [extraorganism] ⇌ Agmatine [periplasm]

23. Alpha-ketoglutarate transport via diffusion (extracellular to periplasm)
   2-Oxoglutarate [extraorganism] ⇌ 2-Oxoglutarate [periplasm]

24. D-alanyl-D-alanine (DalaDala) transport via diffusion (extracellular to periplasm)
   D-Alanyl-D-alanine [extraorganism] ⇌ D-Alanyl-D-alanine [periplasm]

25. Allose transport via diffusion (extracellular to periplasm)
   all-D [extraorganism] ⇌ all-D [periplasm]

26. Arbutin transport via diffusion (extracellular to periplasm)
   Arbutin C12H16O7 [extraorganism] → Arbutin C12H16O7 [periplasm]

27. L-arginine transport via diffusion (extracellular to periplasm)
   arg-L [extraorganism] ⇌ arg-L [periplasm]

28. L-ascorbate transport via diffusion (extracellular to periplasm)
   ascb-L [extraorganism] ⇌ ascb-L [periplasm]

29. L-asparagine transport via diffusion (extracellular to periplasm)
   asn-L [extraorganism] ⇌ asn-L [periplasm]

30. L-aspartate transport via diffusion (extracellular to periplasm)
   asp-L [extraorganism] ⇌ asp-L [periplasm]

31. Beta-alanine transport via diffusion (extracellular to periplasm)
   ala-B [extraorganism] ⇌ ala-B [periplasm]

32. Biotin transport via diffusion (extracellular to periplasm)
   Biotin [extraorganism] ⇌ Biotin [periplasm]

33. Butanesulfonate transport via diffusion (extracellular to periplasm)
   Butanesulfonate [extraorganism] ⇌ Butanesulfonate [periplasm]

34. Calcium (Ca+2) transport via diffusion (extracellular to periplasm), EC 3.6.3.8
   Calcium [extraorganism] ⇌ Calcium [periplasm]

35. L-Cysteinylglycine transport via diffusion (extracellular to periplasm)
   Cys Gly C5H10N2O3S [extraorganism] ⇌ Cys Gly C5H10N2O3S [periplasm]

36. Choline transport via diffusion (extracellular to periplasm)
   Choline C5H14NO [extraorganism] ⇌ Choline C5H14NO [periplasm]

37. Chitobiose transport via diffusion (extracellular to periplasm)
   N,N'-diacetylchitobiose [extraorganism] ⇌ N,N'-diacetylchitobiose [periplasm]

38. Chloride (Cl-1) transport via diffusion (extracellular to periplasm)
   Chloride [extraorganism] ⇌ Chloride [periplasm]

39. CMP transport via diffusion (extracellular to periplasm)
   CMP C9H12N3O8P [extraorganism] ⇌ CMP C9H12N3O8P [periplasm]

40. CO2 transport via diffusion (extracellular to periplasm)
   CO2 [extraorganism] ⇌ CO2 [periplasm]

41. Cobalt (Co+2) transport via diffusion (extracellular to periplasm)
   Co2+ [extraorganism] ⇌ Co2+ [periplasm]

42. D-carnitine transport via diffusion (extracellular to periplasm)
   crn-D [extraorganism] ⇌ crn-D [periplasm]

43. Cytosine transport via diffusion (extracellular to periplasm)
   Cytosine [extraorganism] ⇌ Cytosine [periplasm]

44. Copper (Cu+2) transport via diffusion (extracellular to periplasm)
   Copper [extraorganism] ⇌ Copper [periplasm]

45. Copper (Cu+1) transport via diffusion (extracellular to periplasm)
   Cu+ [extraorganism] ⇌ Cu+ [periplasm]

46. Cyanate transport via diffusion (extracellular to periplasm)
   Cyanate [extraorganism] ⇌ Cyanate [periplasm]

47. L-cysteine transport via diffusion (extracellular to periplasm)
   cys-L [extraorganism] ⇌ cys-L [periplasm]

48. Cytidine transport via diffusion (extracellular to periplasm)
   Cytidine [extraorganism] ⇌ Cytidine [periplasm]

49. 1,5-Diaminopentane transport via diffusion (extracellular to periplasm)
   1,5-Diaminopentane [extraorganism] ⇌ 1,5-Diaminopentane [periplasm]

50. Decanoate transport via diffusion (extracellular to periplasm)
   Decanoate (n-C10:0) [extraorganism] ⇌ Decanoate (n-C10:0) [periplasm]

51. 2-dehydro-3-deoxy-D-gluconate transport via diffusion (extracellular to periplasm)
   2-Dehydro-3-deoxy-D-gluconate [extraorganism] ⇌ 2-Dehydro-3-deoxy-D-gluconate [periplasm]

52. DGMP transport via diffusion (extracellular to periplasm)
   DGMP C10H12N5O7P [extraorganism] ⇌ DGMP C10H12N5O7P [periplasm]

53. Deoxyguanosine transport via diffusion (extracellular to periplasm)
   Deoxyguanosine [extraorganism] ⇌ Deoxyguanosine [periplasm]

54. Dihydroxyacetone transport via diffusion (extracellular to periplasm)
   Dihydroxyacetone [extraorganism] ⇌ Dihydroxyacetone [periplasm]

55. Deoxyinosine transport via diffusion (extracellular to periplasm)
   Deoxyinosine [extraorganism] ⇌ Deoxyinosine [periplasm]

56. Dimethyl sulfoxide transport via diffusion (extracellular to periplasm)
   Dimethyl sulfoxide [extraorganism] ⇌ Dimethyl sulfoxide [periplasm]

57. Dimethyl sulfide transport via diffusion (extracellular to periplasm)
   Dimethyl sulfide [extraorganism] ⇌ Dimethyl sulfide [periplasm]

58. Dopamine transport via diffusion (extracellular to periplasm)
   Dopamine [extraorganism] ⇌ Dopamine [periplasm]

59. D-serine transport via diffusion (extracellular to periplasm)
   ser-D [extraorganism] ⇌ ser-D [periplasm]

60. DTMP transport via diffusion (extracellular to periplasm)
   DTMP C10H13N2O8P [extraorganism] ⇌ DTMP C10H13N2O8P [periplasm]

61. DUMP transport via diffusion (extracellular to periplasm)
   DUMP C9H11N2O8P [extraorganism] ⇌ DUMP C9H11N2O8P [periplasm]

62. Ethanolamine transport via diffusion (extracellular)
   Ethanolamine [extraorganism] ⇌ Ethanolamine [periplasm]

63. Ethanol transport via diffusion (extracellular to periplasm)
   Ethanol [extraorganism] ⇌ Ethanol [periplasm]

64. Iron (II) transport via diffusion (extracellular to periplasm)
   Fe2+ [extraorganism] ⇌ Fe2+ [periplasm]

65. Iron (III) transport via diffusion (extracellular to periplasm)
   Iron (Fe3+) [extraorganism] ⇌ Iron (Fe3+) [periplasm]

66. Formate transport via diffusion (extracellular to periplasm)
   Formate [extraorganism] ⇌ Formate [periplasm]

67. Fructoselysine transporter via diffusion (extracellular)
   Fructoselysine [extraorganism] ⇌ Fructoselysine [periplasm]

68. D-fructuronate transport via diffusion (extracellular)
   D-Fructuronate [extraorganism] ⇌ D-Fructuronate [periplasm]

69. L-fucose transport via diffusion (extracellular to periplasm)
   fuc-L [extraorganism] ⇌ fuc-L [periplasm]

70. Fumarate transport via diffusion (extracellular to periplasm)
   Fumarate [extraorganism] ⇌ Fumarate [periplasm]

71. Fusidic acid transport via diffusion (extracellular to periplasm)
   Fusidic acid [extraorganism] ⇌ Fusidic acid [periplasm]

72. D-glucose 1-phosphate transport via diffusion
   D-Glucose 1-phosphate [extraorganism] ⇌ D-Glucose 1-phosphate [periplasm]

73. Glycero-3-phosphocholine transport via diffusion (extracellular to periplasm)
   Sn-Glycero-3-phosphocholine [extraorganism] ⇌ Sn-Glycero-3-phosphocholine [periplasm]

74. Glycero-3-phosphoethanolamine transport via diffusion (extracellular to periplasm)
   Sn-Glycero-3-phosphoethanolamine [extraorganism] ⇌ Sn-Glycero-3-phosphoethanolamine [periplasm]

75. Glycerophoglycerol transport via diffusion (extracellular to periplasm)
   Glycerophosphoglycerol [extraorganism] ⇌ Glycerophosphoglycerol [periplasm]

76. Glycerophosphserine transport via diffusion (extracellular to periplasm)
   Glycerophosphoserine [extraorganism] ⇌ Glycerophosphoserine [periplasm]

77. Glucose 6-phosphate transport via diffusion (extracellular to periplasm)
   D-Glucose 6-phosphate [extraorganism] ⇌ D-Glucose 6-phosphate [periplasm]

78. D-galactose 1-phosphate transport via diffusion (extracellular to periplasm)
   Alpha-D-Galactose 1-phosphate [extraorganism] ⇌ Alpha-D-Galactose 1-phosphate [periplasm]

79. Beta D-galactose transport via diffusion (extracellular to periplasm)
   gal-bD [extraorganism] ⇌ gal-bD [periplasm]

80. L-galactonate transport via diffusion (extracellular to periplasm)
   galctn-L [extraorganism] ⇌ galctn-L [periplasm]

81. D-galactonate transport via diffusion (extracellular to periplasm)
   galctn-D [extraorganism] ⇌ galctn-D [periplasm]

82. D-galactarte transport via diffusion (extracellular to periplasm)
   galct-D [extraorganism] ⇌ galct-D [periplasm]

83. D-galactose transport via diffusion (extracellular to periplasm)
   D-Galactose [extraorganism] ⇌ D-Galactose [periplasm]

84. D-glucosamine 6-phosphate transport via diffusion (extracellular to periplasm)
   D-Glucosamine 6-phosphate [extraorganism] ⇌ D-Glucosamine 6-phosphate [periplasm]

85. Gamma-butyrobetaine transport via diffusion (extracellular to periplasm)
   Gamma-butyrobetaine [extraorganism] ⇌ Gamma-butyrobetaine [periplasm]

86. GDP transport via diffusion (extracellular to periplasm)
   GDP C10H12N5O11P2 [extraorganism] ⇌ GDP C10H12N5O11P2 [periplasm]

87. D-gluconate transport via diffusion (extracellular to periplasm)
   D-Gluconate [extraorganism] ⇌ D-Gluconate [periplasm]

88. D-glucarate transport via diffusion (extracellular to periplasm)
   D-Glucarate [extraorganism] ⇌ D-Glucarate [periplasm]

89. D-glucuronate 1-phosphate transport via diffusion (extracellular to periplasm)
   D-Glucuronate 1-phosphate [extraorganism] ⇌ D-Glucuronate 1-phosphate [periplasm]

90. Glucose transport via diffusion (extracellular to periplasm)
   glc-D [extraorganism] ⇌ glc-D [periplasm]

91. L-glutamine transport via diffusion (extracellular to periplasm)
   gln-L [extraorganism] ⇌ gln-L [periplasm]

92. L-glutamate transport via diffusion (extracellular to periplasm)
   glu-L [extraorganism] ⇌ glu-L [periplasm]

93. Glyceraldehyde transport via diffusion (extracellular to periplasm)
   D-Glyceraldehyde [extraorganism] ⇌ D-Glyceraldehyde [periplasm]

94. Glycine betaine transport via diffusion (extracellular to periplasm)
   Glycine betaine [extraorganism] ⇌ Glycine betaine [periplasm]

95. Glycerol-2-phosphate transport via diffusion (extracellular to periplasm)
   Glycerol 2-phosphate [extraorganism] ⇌ Glycerol 2-phosphate [periplasm]

96. D-glycerate transport via diffusion (extracellular to periplasm)
   (R)-Glycerate [extraorganism] ⇌ (R)-Glycerate [periplasm]

97. Glycolate transport via diffusion (extracellular to periplasm)
   Glycolate C2H3O3 [extraorganism] ⇌ Glycolate C2H3O3 [periplasm]

98. Glycerol transport via diffusion (extracellular to periplasm)
   Glycerol [extraorganism] ⇌ Glycerol [periplasm]

99. Glycine transport via diffusion (extracellular to periplasm)
   Glycine [extraorganism] ⇌ Glycine [periplasm]

100. GMP transport via diffusion (extracellular to periplasm)
   GMP C10H12N5O8P [extraorganism] ⇌ GMP C10H12N5O8P [periplasm]

101. Guanosine transport via diffusion (extracellular to periplasm)
   Guanosine [extraorganism] ⇌ Guanosine [periplasm]

102. Glutathione (ox) transport via diffusion (extracellular to periplasm)
   Oxidized glutathione [extraorganism] ⇌ Oxidized glutathione [periplasm]

103. GTP transport via diffusion (extracellular to periplasm)
   GTP C10H12N5O14P3 [extraorganism] ⇌ GTP C10H12N5O14P3 [periplasm]

104. H2O transport via diffusion (extracellular to periplasm)
   H2O [extraorganism] ⇌ H2O [periplasm]

105. H2s transport via diffusion (extracellular to periplasm)
   Hydrogen sulfide [extraorganism] ⇌ Hydrogen sulfide [periplasm]

106. Hydrogen transport via diffusion (extracellular to periplasm)
   Hydrogen [extraorganism] ⇌ Hydrogen [periplasm]

107. 3-hydroxycinnamic acid transport via diffusion (extracellular to periplasm)
   3-hydroxycinnamic acid [extraorganism] ⇌ 3-hydroxycinnamic acid [periplasm]

108. Mercury (Hg+2) transport via diffusion (extracellular to periplasm)
   Mercury charged 2 Hg [extraorganism] ⇌ Mercury charged 2 Hg [periplasm]

109. L-histidine transport via diffusion (extracellular to periplasm)
   his-L [extraorganism] ⇌ his-L [periplasm]

110. L-homoserine transport via diffusion (extracellular to periplasm)
   hom-L [extraorganism] ⇌ hom-L [periplasm]

111. 3-(3-hydroxyphenyl)propionate transport via diffusion (extracellular to periplasm)
   3-(3-hydroxy-phenyl)propionate [extraorganism] ⇌ 3-(3-hydroxy-phenyl)propionate [periplasm]

112. Hexanoate transport via diffusion (extracellular to periplasm)
   Hexanoate (n-C6:0) [extraorganism] ⇌ Hexanoate (n-C6:0) [periplasm]

113. Hypoxanthine transport via diffusion (extracellular to periplasm)
   Hypoxanthine [extraorganism] ⇌ Hypoxanthine [periplasm]

114. L-idonate transport via diffusion (extracellular to periplasm)
   idon-L [extraorganism] ⇌ idon-L [periplasm]

115. L-isoleucine transport via diffusion (extracellular to periplasm)
   ile-L [extraorganism] ⇌ ile-L [periplasm]

116. Isethionate transport via diffusion (extracellular to periplasm)
   Isethionic acid [extraorganism] ⇌ Isethionic acid [periplasm]

117. L-alanyl-D-glutamate transport via diffusion (extracellular to periplasm)
   L-alanine-D-glutamate [extraorganism] ⇌ L-alanine-D-glutamate [periplasm]

118. L-alanyl-L-glutamate transport via diffusion (extracellular to periplasm)
   L-alanine-L-glutamate [extraorganism] ⇌ L-alanine-L-glutamate [periplasm]

119. Lipoate transport via diffusion (extracellular to periplasm)
   Lipoate [extraorganism] ⇌ Lipoate [periplasm]

120. D-Malate transport via diffusion (extracellular to periplasm)
   mal-D [extraorganism] ⇌ mal-D [periplasm]

121. Mannose 6-phosphate transport via diffusion (extracellular to periplasm)
   D-Mannose 6-phosphate [extraorganism] ⇌ D-Mannose 6-phosphate [periplasm]

122. 2-O-alpha-mannosyl-D-glycerate transport via diffusion (extracellular to periplasm)
   2(alpha-D-Mannosyl)-D-glycerate [extraorganism] ⇌ 2(alpha-D-Mannosyl)-D-glycerate [periplasm]

123. D-mannose transport via diffusion (extracellular to periplasm)
   D-Mannose [extraorganism] ⇌ D-Mannose [periplasm]

124. Melibiose transport via diffusion (extracellular to periplasm)
   Melibiose C12H22O11 [extraorganism] ⇌ Melibiose C12H22O11 [periplasm]

125. Methanol transport via diffusion (extracellular to periplasm)
   Methanol [extraorganism] ⇌ Methanol [periplasm]

126. D-methionine transport via diffusion (extracellular to periplasm)
   met-D [extraorganism] ⇌ met-D [periplasm]

127. L-methionine S-oxide diffusion (extracellular)
   metsox-S-L [extraorganism] ⇌ metsox-S-L [periplasm]

128. Magnesium (Mg+2) transport via diffusion (extracellular to periplasm)
   Magnesium [extraorganism] ⇌ Magnesium [periplasm]

129. Minocycline transport via diffusion (extracellular to periplasm)
   Minocycline [extraorganism] ⇌ Minocycline [periplasm]

130. Mannitol transport via diffusion (extracellular to periplasm)
   D-Mannitol [extraorganism] ⇌ D-Mannitol [periplasm]

131. Manganese (Mn+2) transport via diffusion (extracellular to periplasm)
   Manganese [extraorganism] ⇌ Manganese [periplasm]

132. Nitrious oxide transport via diffusion (extracellular to periplasm)
   Nitrous oxide [extraorganism] ⇌ Nitrous oxide [periplasm]

133. Nicotinic acid transport via diffusion (extracellular to periplasm)
   Nicotinate [extraorganism] ⇌ Nicotinate [periplasm]

134. Nickel transport via diffusion (extracellular to periplasm)
   Nickel [extraorganism] ⇌ Nickel [periplasm]

135. NMN transport via diffusion (extracellular to periplasm)
   NMN C11H14N2O8P [extraorganism] ⇌ NMN C11H14N2O8P [periplasm]

136. Nitrate transport via diffusion (extracellular to periplasm)
   Nitrate [extraorganism] ⇌ Nitrate [periplasm]

137. Nitric oxide transport via diffusion (extracellular to periplasm)
   Nitric oxide [extraorganism] ⇌ Nitric oxide [periplasm]

138. Octanoate transport via diffusion (extracellular to periplasm)
   Octanoate (n-C8:0) [extraorganism] ⇌ Octanoate (n-C8:0) [periplasm]

139. Ornithine transport via diffusion (extracellular to periplasm)
   Ornithine [extraorganism] ⇌ Ornithine [periplasm]

140. Phenethylamine transport via diffusion (extracellular to periplasm)
   Phenethylamine [extraorganism] ⇌ Phenethylamine [periplasm]

141. L-phenylalanine transport via diffusion (extracellular to periplasm)
   phe-L [extraorganism] ⇌ phe-L [periplasm]

142. Pantothenate transport via diffusion (extracellular to periplasm)
   (R)-Pantothenate [extraorganism] ⇌ (R)-Pantothenate [periplasm]

143. Propanal transport via diffusion (extracellular to periplasm)
   Propanal [extraorganism] ⇌ Propanal [periplasm]

144. Propionate transport via diffusion
   Propionate (n-C3:0) [extraorganism] ⇌ Propionate (n-C3:0) [periplasm]

145. Phosphonate transport via diffusion (extracellular to periplasm)
   Phosphonate [extraorganism] ⇌ Phosphonate [periplasm]

146. Phospho-L-serine transport via diffusion (extracellular to periplasm)
   pser-L [extraorganism] ⇌ pser-L [periplasm]

147. Putrescine transport via diffusion (extracellular to periplasm)
   Putrescine [extraorganism] ⇌ Putrescine [periplasm]

148. Pyruvate transport via diffusion (extracellular to periplasm)
   Pyruvate [extraorganism] ⇌ Pyruvate [periplasm]

149. Quinate transport via diffusion (extracellular to periplasm)
   Quinate [extraorganism] ⇌ Quinate [periplasm]

150. Ribose 5-phosphate transport via diffusion (extracellular to periplasm)
   Alpha-D-Ribose 5-phosphate [extraorganism] ⇌ Alpha-D-Ribose 5-phosphate [periplasm]

151. Ribose transport via diffusion (extracellular to periplasm)
   rib-D [extraorganism] ⇌ rib-D [periplasm]

152. Selenate transport via diffusion (extracellular to periplasm)
   Selenate [extraorganism] ⇌ Selenate [periplasm]

153. Shikimate transport via diffusion (extracellular to periplasm)
   Shikimate [extraorganism] ⇌ Shikimate [periplasm]

154. Selenite transport via diffusion (extracellular to periplasm)
   Selenite [extraorganism] ⇌ Selenite [periplasm]

155. SO2 transport via diffusion (extracellular to periplasm)
   Sulfur dioxide [extraorganism] ⇌ Sulfur dioxide [periplasm]

156. Sulfite transport via diffusion (extracellular to periplasm)
   Sulfite [extraorganism] ⇌ Sulfite [periplasm]

157. Sulfate transport via diffusion (extracellular to periplasm)
   Sulfate [extraorganism] ⇌ Sulfate [periplasm]

158. Spermidine transport via diffusion (extracellular to periplasm)
   Spermidine [extraorganism] ⇌ Spermidine [periplasm]

159. Sucrose transport transport via diffusion (extracellular to periplasm)
   Sucrose C12H22O11 [extraorganism] ⇌ Sucrose C12H22O11 [periplasm]

160. D-tartrate transport via diffusion (extracellular to periplasm)
   tartr-D [extraorganism] ⇌ tartr-D [periplasm]

161. Tartrate transport via diffusion (extracellular to periplasm)
   tartr-L [extraorganism] ⇌ tartr-L [periplasm]

162. Thiocyanate transport via diffusion (extracellular to periplasm)
   Thiocyanate [extraorganism] ⇌ Thiocyanate [periplasm]

163. Thymidine transport via diffusion (extracellular to periplasm)
   Thymidine C10H14N2O5 [extraorganism] ⇌ Thymidine C10H14N2O5 [periplasm]

164. Thiamine transport via diffusion (extracellular to periplasm)
   Thiamin [extraorganism] ⇌ Thiamin [periplasm]

165. Phospho-L-threonine transport via diffusion (extracellular to periplasm)
   L-Threonine O-3-phosphate [extraorganism] ⇌ L-Threonine O-3-phosphate [periplasm]

166. L-threonine transport via diffusion (extracellular to periplasm)
   thr-L [extraorganism] ⇌ thr-L [periplasm]

167. Thymine transport via diffusion (extracellular to periplasm)
   Thymine C5H6N2O2 [extraorganism] ⇌ Thymine C5H6N2O2 [periplasm]

168. Trimethylamine N-oxide transport via diffusion (extracellular to periplasm)
   Trimethylamine N-oxide [extraorganism] ⇌ Trimethylamine N-oxide [periplasm]

169. Trimethylamine transport via diffusion (extracellular to periplasm)
   Trimethylamine [extraorganism] ⇌ Trimethylamine [periplasm]

170. Trehalose transport via diffusion (extracellular to periplasm)
   Trehalose [extraorganism] ⇌ Trehalose [periplasm]

171. L-tryptophan transport via diffusion (extracellular to periplasm)
   trp-L [extraorganism] ⇌ trp-L [periplasm]

172. Tungstate transport via diffusion (extracellular to periplasm)
   Tungstate [extraorganism] ⇌ Tungstate [periplasm]

173. Tyramine transport via diffusion (extracellular to periplasm)
   Tyramine [extraorganism] ⇌ Tyramine [periplasm]

174. UDP-N-acetyl-D-glucosamine transport via diffusion (extracellular to periplasm)
   UDP-N-acetyl-D-glucosamine [extraorganism] ⇌ UDP-N-acetyl-D-glucosamine [periplasm]

175. UDP-N-acetyl-D-galactosamine transport via diffusion (extracellular to periplasm)
   UDP-N-acetyl-D-galactosamine [extraorganism] ⇌ UDP-N-acetyl-D-galactosamine [periplasm]

176. UDPgalactose transport via diffusion (extracellular to periplasm)
   UDPgalactose [extraorganism] ⇌ UDPgalactose [periplasm]

177. UDP-D-glucuronate transport via diffusion (extracellular to periplasm)
   UDP-D-glucuronate [extraorganism] ⇌ UDP-D-glucuronate [periplasm]

178. Uracil transport via diffusion (extracellular to periplasm)
   Uracil [extraorganism] ⇌ Uracil [periplasm]

179. L-valine transport via diffusion (extracellular to periplasm)
   val-L [extraorganism] ⇌ val-L [periplasm]

180. Xanthine transport via diffusion (extracellular to periplasm)
   Xanthine [extraorganism] ⇌ Xanthine [periplasm]

181. XMP transport via diffusion (extracellular to periplasm)
   Xanthosine 5'-phosphate [extraorganism] ⇌ Xanthosine 5'-phosphate [periplasm]

182. Xanthosine transport via diffusion (extracellular to periplasm)
   Xanthosine [extraorganism] ⇌ Xanthosine [periplasm]

183. L-xylulose transport via diffusion (extracellular to periplasm)
   xylu-L [extraorganism] ⇌ xylu-L [periplasm]

184. D-xylose transport via diffusion (extracellular to periplasm)
   xyl-D [extraorganism] ⇌ xyl-D [periplasm]

185. Zinc (Zn+2) transport via diffusion (extracellular to periplasm)
   Zinc [extraorganism] ⇌ Zinc [periplasm]